formaldehyde assimilation I (serine pathway) in an organism or community that the file does not name
Subsystem of C_beijerinckii_13821 (DriesClose/Validation-PaRMMoSaHN), a genome-scale metabolic model of an organism or community that the file does not name. It holds 11 reactions and 9 genes.

- NAD + Glycerate ⇌ H+ + NADH + Hydroxypyruvate in the cytosol. D-Glycerate:NAD+ 2-oxidoreductase (EC 1.1.1.26), encoded by EGBHEG_05940 or EGBHEG_12360 or EGBHEG_21415.
- Glyoxalate + L-Serine ⇌ Glycine + Hydroxypyruvate in the cytosol. L-Serine:glyoxylate aminotransferase (EC 2.6.1.45), encoded by EGBHEG_26590.
- H2O + Glycine + 5-10-Methylenetetrahydrofolate ⇌ L-Serine + Tetrahydrofolate in the cytosol. 5,10-Methylenetetrahydrofolate:glycine hydroxymethyltransferase (EC 2.1.2.1), encoded by EGBHEG_00590.
- L-Serine + H4MPT → H2O + Glycine + 5,10-Methylenetetrahydromethanopterin in the cytosol. 5,10-methylenetetrahydromethanopterin:glycine hydroxymethyltransferase (EC 2.1.2.1), encoded by EGBHEG_00590. Closed in the default model.
- NADP + Glycerate ⇌ H+ + NADPH + Hydroxypyruvate in the cytosol. D-Glycerate:NADP+ 2-oxidoreductase (EC 1.1.1.81), encoded by EGBHEG_05940.
- H2O + DPG → Phosphate + 2 H+ + 3-Phosphoglycerate in the cytosol. 2,3-bisphospho-D-glycerate 2-phosphohydrolase (EC 5.4.2.11, 3.1.3.13), encoded by EGBHEG_00010.
- 2-Phospho-D-glycerate ⇌ 3-Phosphoglycerate in the cytosol. 2-Phospho-D-glycerate 2,3-phosphomutase (EC 5.4.2.12), encoded by EGBHEG_00010 or EGBHEG_25945.
- 3-Phospho-D-erythronate ⇌ H2O + Phosphoenol-4-deoxy-3-tetrulosonate in the cytosol. 3-Phospho-D-erythronate hydro-lyase (EC 4.2.1.11), encoded by EGBHEG_25955.
- ATP + Glycerate → H+ + ADP + 2-Phospho-D-glycerate in the cytosol. ATP:(R)-glycerate 2-phosphotransferase (EC 2.7.1.31), encoded by EGBHEG_08935.
- 2-Phospho-D-glycerate ⇌ H2O + Phosphoenolpyruvate in the cytosol. 2-phospho-D-glycerate hydro-lyase (phosphoenolpyruvate-forming) (EC 4.2.1.11), encoded by EGBHEG_25955.
- H2O + CO2 + Phosphoenolpyruvate → Phosphate + H+ + Oxaloacetate in the cytosol. phosphate:oxaloacetate carboxy-lyase (adding phosphate;phosphoenolpyruvate-forming) (EC 4.1.1.31), no gene assigned.